A KEGG organism pathway
Organism: Pseudomonas putida F1 (Prokaryotes > Bacteria > other Gammaproteobacteria > Pseudomonas)
Projected from a reference pathway through KEGG orthologs, so not all of it need apply to this organism.

[Reaction sequence 1 (genes listed for only part of it)]
(1) Lycopene => gamma-Carotene. Reaction R05341. No gene is listed for this step.
(2) gamma-Carotene => beta-Carotene. Reaction R03824. No gene is listed for this step.
(3) beta-Carotene => beta-Cryptoxanthin. beta-Carotene + 2 Reduced ferredoxin + H+ + Oxygen <=> beta-Cryptoxanthin + 2 Oxidized ferredoxin + H2O (R07558, EC 1.14.15.24). Catalysed by beta-carotene 3-hydroxylase: Pput_2516.
(4) beta-Cryptoxanthin => Zeaxanthin. beta-Cryptoxanthin + 2 Reduced ferredoxin + H+ + Oxygen <=> Zeaxanthin + 2 Oxidized ferredoxin + H2O (R07559, EC 1.14.15.24). Catalysed by beta-carotene 3-hydroxylase: Pput_2516.

[Further reactions]
  alpha-Carotene => Zeinoxanthin. alpha-Carotene + 2 Reduced ferredoxin + H+ + Oxygen <=> Zeinoxanthin + 2 Oxidized ferredoxin + H2O (R07530, EC 1.14.15.24). Catalysed by beta-carotene 3-hydroxylase: Pput_2516.
  Canthaxanthin => Phoenicoxanthin. Canthaxanthin + 2 Reduced ferredoxin + H+ + Oxygen <=> Phoenicoxanthin + 2 Oxidized ferredoxin + H2O (R07568, EC 1.14.15.24). Catalysed by beta-carotene 3-hydroxylase: Pput_2516.
  Phoenicoxanthin => Astaxanthin. Phoenicoxanthin + 2 Reduced ferredoxin + H+ + Oxygen <=> Astaxanthin + 2 Oxidized ferredoxin + H2O (R07572, EC 1.14.15.24). Catalysed by beta-carotene 3-hydroxylase: Pput_2516.
  alpha-Cryptoxanthin => Lutein. alpha-Cryptoxanthin + 2 Reduced ferredoxin + H+ + Oxygen <=> Lutein + 2 Oxidized ferredoxin + H2O (R07851, EC 1.14.15.24). Catalysed by beta-carotene 3-hydroxylase: Pput_2516.
  Echinenone => 3'-Hydroxyechinenone. Echinenone + 2 Reduced ferredoxin + H+ + Oxygen <=> 3'-Hydroxyechinenone + 2 Oxidized ferredoxin + H2O (R07561, EC 1.14.15.24). Catalysed by beta-carotene 3-hydroxylase: Pput_2516.
  3'-Hydroxyechinenone => Adonixanthin. 3'-Hydroxyechinenone + 2 Reduced ferredoxin + H+ + Oxygen <=> Adonixanthin + 2 Oxidized ferredoxin + H2O (R07569, EC 1.14.15.24). Catalysed by beta-carotene 3-hydroxylase: Pput_2516.
  Echinenone => 3-Hydroxyechinenone. Echinenone + 2 Reduced ferredoxin + H+ + Oxygen <=> 3-Hydroxyechinenone + 2 Oxidized ferredoxin + H2O (R07562, EC 1.14.15.24). Catalysed by beta-carotene 3-hydroxylase: Pput_2516.
  3-Hydroxyechinenone => Adonixanthin. 3-Hydroxyechinenone + 2 Reduced ferredoxin + H+ + Oxygen <=> Adonixanthin + 2 Oxidized ferredoxin + H2O (R07570, EC 1.14.15.24). Catalysed by beta-carotene 3-hydroxylase: Pput_2516.

This pathway is Carotenoid biosynthesis - Pseudomonas putida F1.
KEGG pathway ppf00906
Class: Metabolism > Metabolism of terpenoids and polyketides
